Blood group synthesis in Homo sapiens
Subsystem of model_modified (SysBioChalmers/EnzymeConstrained_humanModels), a genome-scale metabolic model of Homo sapiens. It holds 13 reactions and 5 genes.

1. UDP-GlcNac:Betagal Beta-1, 3-N-Acetylglucosaminyltransferase 3, Golgi Apparatus (B3GNT312g)
   nLc5Cer + UDP-galactose => H+ + nLc6Cer + UDP  (Golgi apparatus)
   Genes: B3GNT3
   Evidence: PMID 10072769

2. Galactoside 2-Alpha-L-Fucosyltransferase 1 (FUT16g), EC 2.4.1.69
   GDP-L-fucose + nLc6Cer => GDP + H+ + VI2Fuc-nLc6  (Golgi apparatus)
   Genes: FUT1
   Evidence: PMID 2118655

3. Alpha- (1, 3)-Fucosyltransferase (FUT96g), EC 2.4.1.152
   GDP-L-fucose + nLc6Cer => GDP + H+ + V3Fuc-nLc6Cer  (Golgi apparatus)
   Genes: FUT9
   Evidence: PMID 10386598

4. Alpha- (1, 3)-Fucosyltransferase (FUT98g), EC 2.4.1.152
   GDP-L-fucose + nLc6Cer => GDP + H+ + III3Fuc-nLc6Cer  (Golgi apparatus)
   Genes: FUT9
   Evidence: PMID 10386598

5. N-Acetyllactosaminide Beta-1, 6-N-Acetylglucosaminyl-Transferase (GCNTg), EC 2.4.1.150
   nLc6Cer + UDP-N-acetylglucosamine => G00077 + H+ + UDP  (Golgi apparatus)
   Genes: GCNT2
   Evidence: PMID 15161861, 8449405

6. UDP-GlcNac:Betagal Beta-1, 3-N-Acetylglucosaminyltransferase 3, Golgi Apparatus (B3GNT314g)
   G00077 + UDP-galactose => H+ + UDP + I-Antigen  (Golgi apparatus)
   Genes: B3GNT3
   Evidence: PMID 10072769

7. Galactoside 2-Alpha-L-Fucosyltransferase 1 (FUT18g), EC 2.4.1.69
   2 GDP-L-fucose + I-Antigen => fucfucgalacglcgalacglcgal14acglcgalgluside heparan sulfate + 2 GDP + 2 H+  (Golgi apparatus)
   Genes: FUT1
   Evidence: PMID 2118655

8. Fucosyltransferase 3 (Galactoside 3 (4)-L-Fucosyltransferase, Lewis Blood Group Included) 1 (FUT32g), EC 2.4.1.65
   acngalacglcgalgluside heparan sulfate + GDP-L-fucose => GDP + H+ + IV3Neu5Ac,III4Fuc-Lc4Cer  (Golgi apparatus)
   Genes: FUT3
   Evidence: PMID 12424536, 12493760, 1977660

9. Fucosyltransferase 3 (Galactoside 3 (4)-L-Fucosyltransferase, Lewis Blood Group Included) 1 (FUT33g), EC 2.4.1.65
   GDP-L-fucose + type I A glycolipid => fucacgalfucgalacglcgalgluside heparan sulfate + GDP + H+  (Golgi apparatus)
   Genes: FUT3
   Evidence: PMID 12424536, 12493760, 1977660

10. Fucosyltransferase 3 (Galactoside 3 (4)-L-Fucosyltransferase, Lewis Blood Group Included) 1 (FUT34g), EC 2.4.1.65
   GDP-L-fucose + type I H glycolipid => GDP + H+ + Leb Glycolipid  (Golgi apparatus)
   Genes: FUT3
   Evidence: PMID 12424536, 12493760, 1977660

11. Fucosyltransferase 3 (Galactoside 3 (4)-L-Fucosyltransferase, Lewis Blood Group Included) 1 (FUT35g), EC 2.4.1.65
   GDP-L-fucose + type I B glycolipid => fucgalfucgalacglcgalgluside heparan sulfate + GDP + H+  (Golgi apparatus)
   Genes: FUT3
   Evidence: PMID 12424536, 12493760, 1977660

12. Alpha- (1, 3)-Fucosyltransferase (FUT92g), EC 2.4.1.152
   GDP-L-fucose + sialyl-3-paragloboside => GDP + H+ + IV3NeuAc,III3Fuc-nLc4Cer  (Golgi apparatus)
   Genes: FUT9
   Evidence: PMID 10386598

13. Alpha- (1, 3)-Fucosyltransferase (FUT93g), EC 2.4.1.152
   GDP-L-fucose + type II H glycolipid => GDP + H+ + Ley Glycolipid  (Golgi apparatus)
   Genes: FUT9
   Evidence: PMID 10386598

Genes: B3GNT3, FUT1, FUT3, FUT9, GCNT2